SRR9222033.asm1 (Gibbons-Lab/2021_microbiome_course_data): Exchange and demand reactions
Organism: an organism or community that the file does not name
237 reactions.

Boundary reactions, cytosol, leaves the system: P-Cresol; S-Adenosyl-4-methylthio-2-oxobutanoate; Lipoate (protein bound); Siroheme.
Boundary reactions, extracellular space, both ways: (S)-Propane-1,2-diol; 1,4-alpha-D-glucan; 1,5-Diaminopentane; 2,3-diaminopropionate; 2,5-diketo-D-gluconate; 2-Aminoethylphosphonate; 2-Dehydro-D-gluconate; N 2 methyl 3 5 dinitrophenyl 4 methyl 3 5 dinitroaniline; 2 methylpropanoic acid; 2-Phosphoglycolate; N N bis 3 5 dinitrotolyl amine; 3 methylbutanoic acid; 4-Aminobutanoate; 4-aminobenzoyl-glutamate; 4-Amino-5-hydroxymethyl-2-methylpyrimidine; 4-Hydroxy-benzyl alcohol; Trans 4 Hydroxy L proline; 5'-deoxyribose; 5-Methylthio-5-deoxy-D-ribulose 1-phosphate; L-alanine-L-glutamate; 4-aminobenzoate-glutamate; Acetate; Acetoacetate; Acetaldehyde; N-Acetyl-D-glucosamine; N-Acetyl-D-mannosamine; R Acetoin; Adenine; Ala L asp L; Ala L glu L; Ala-L-Thr-L; D-Alanine; L-Alanine; Ala-Gln; Ala-His; Ala-Leu; L-alanylglycine; L alaninylhistidine; L alaninylleucine; L alaninylthreonine; L alaninyltryptophan; D-Allose; L-Arabinose; Arbutin 6-phosphate; Arbutin; L-Arginine; L-Asparagine; L-Aspartate; Biotin; Butyrate (n-C4:0); Calcium; L-Carnosine; Cys Gly; Choline; N,N'-diacetylchitobiose; Citrate; Chloride; CO2; Co2+; 4-Cresol; L-Carnitine; Crotonobetaine; Copper; L-Cysteine; Decanoate (n-C10:0); Deoxycytidine; Diacetyl; Deoxyribose; Enterochelin; Formaldehyde; Fe2+; Iron (Fe3+); Fe(III)dicitrate; Ferrypyoverdine P putida KT2440 specific; Fe-enterobactin; Folate; Formate; N-Formimidoyl-L-glutamate; D-Fructose; L-fuculose; Fumarate; D-Galactose; D-Glucosamine; D-Glucose; D-Gluconate; D-Glucuronate; L-Glutamine; L-Glutamate; Gly asn L; Gly asp L; Gly-Cys; Glycine; Gly-Gln; Gly glu L; Gly-Leu; Gly-Met; Gly-Phe; Gly pro L C7H12N2O3; Gly-Tyr; D-Glyceraldehyde; Glycine betaine; Glycerol 3-phosphate; Glycerol; L glycinylglutamine; L glycinylglutamate; Glycylglycine; Glycine-glycine-glutamine tripeptide; L Glycinylmethionine; Glycylphenylalanine; L glycinylserine; Reduced glutathione; Guanine; Hydrogen; H2O; Hydrogen sulfide; H+; Hydroxylamine; Bicarbonate; Hexanesulfonate; L-Histidine; L histidinylglycine; L histidinylhistidine; Hexanoate (n-C6:0); Hypoxanthine; Isobutanol; L-Isoleucine; Indole 3 acetate; Indole; Myo-Inositol; Isocaproate; Iron bound extracellular staphyloferrin A; Iron bound extracellular staphyloferrin B; Potassium; L-Lactate; Lactose; L-Leucine; Leucylleucine; Lipoate; L-Lysine; Lysine-glutamine-glycine tripeptide; 4-methylphenol; M-Xylene; D-Malate; L-Malate; Maltose; Maltoheptaose; Maltohexaose; Maltotriose; D-Mannose; Methanol.
Boundary reactions, extracellular space, both ways: Met L ala L C8H16N2O3S; D-Methionine; L-Methionine; L methionine R oxide; L Methionine S oxide; L-methionine-R-sulfoxide; L-Methionine Sulfoxide; Magnesium; Manganese; D-Mannitol; Molybdate; Methanesulfonate; Nitrogen; Ammonium; NMN; Nitrite; Nitrate; Nitric oxide; O2; Octanoate (n-C8:0); L Ornithine; Ornithine; Oxalate; P-methyltoluene; Phenylacetaldehyde; Phenylethyl alcohol; Phenethylamine; Pentanesulfonate; L-Phenylalanine; Protoheme; Phosphate; Pimelate; (R)-Pantothenate; Propionate (n-C3:0); Propanoyl phosphate; Phosphonate; Diphosphate; 1-Propanol; L-Proline; L-Prolinylglycine; Proline-histidine-glutamine tripeptide; Pentanoate; Putrescine; Pyoverdine P putida specific; D-Ribose; Riboflavin C17H20N4O6; L-Rhamnose; Sulfur; Salmochelin-S4; Salmochelin-S4-Fe-III; D-Sorbitol; Selenate; D-Serine; L-Serine; Serine-glutamine-glycine tripeptide; Siroheme; Selenite; Sulfate; Spermidine; Staphyloferrin A; Staphyloferrin B; Succinate; Sucrose; L-tartrate; Taurine; Tagatose; Thiamin; L-Threonine; Trimethylamine; 2 4 6 Trinitrotoluene; Toluene; Trehalose; L-Tryptophan; Thiosulfate; L-Tyrosine; Undecaprenyl diphosphate; Undecaprenyl phosphate; Uracil; Urea; L-Valine; Xanthine; D-Xylose; Zinc.